B_wexlerae (DriesClose/Validation-PaRMMoSaHN): starch degradation I
Organism: an organism or community that the file does not name
13 reactions and 10 genes.

1. sucrose glucohydrolase, EC 3.2.1.26, 3.2.1.48
   H2O + Sucrose -> D-Glucose + D-Fructose  (cytosol)
   Genes: KMAKEL_03420 or KMAKEL_07790 or KMAKEL_10660 or KMAKEL_11185 or KMAKEL_11620 or KMAKEL_13930

2. Maltodextrin glucosidase (maltotriose), EC 3.2.1.20
   H2O + Amylotriose -> Maltose + D-Glucose  (cytosol)
   Genes: KMAKEL_03420 or KMAKEL_11620

3. maltose glucohydrolase, EC 3.2.1.20
   H2O + Maltose -> 2 D-Glucose  (cytosol)
   Genes: KMAKEL_03420 or KMAKEL_11620

4. Maltodextrin glucosidase (dextrin), EC 3.2.1.20
   5 H2O + Dextrin -> 6 D-Glucose  (cytosol)
   Genes: KMAKEL_03420 or KMAKEL_11620

5. maltose glucohydrolase, EC 3.2.1.20
   H2O + alpha-Maltose -> 2 ALPHA-D-GLUCOSE  (cytosol)
   Genes: KMAKEL_03420 or KMAKEL_11620

6. maltose glucohydrolase, EC 3.2.1.20
   H2O + beta-Maltose -> 2 ALPHA-D-GLUCOSE  (cytosol)
   Genes: KMAKEL_03420 or KMAKEL_11620

7. sucrose glucohydrolase, EC 3.2.1.20
   H2O + Sucrose -> beta-D-Glucose + D-Fructose  (cytosol)
   Genes: KMAKEL_03420 or KMAKEL_11620

8. sucrose glucohydrolase, EC 3.2.1.20
   H2O + Sucrose -> D-Fructose + ALPHA-D-GLUCOSE  (cytosol)
   Genes: KMAKEL_03420 or KMAKEL_11620

9. maltodextrin glucosidase, EC 3.2.1.20
   3 H2O + Maltodextrin -> 4 D-Glucose  (cytosol)
   Genes: KMAKEL_03420 or KMAKEL_11620

10. alpha or beta glcosidase (acting on maltotridecaose), EC 3.2.1.1
   6 H2O + Maltotridecaose-e0 -> D-Glucose + 6 Maltose  (extracellular space)
   Genes: KMAKEL_03100 or KMAKEL_03110 or KMAKEL_13490 or KMAKEL_15695

11. alpha or beta glcosidase (acting on maltooctaose), EC 3.2.1.1
   3 H2O + Maltooctaose-e0 -> 4 Maltose  (extracellular space)
   Genes: KMAKEL_03100 or KMAKEL_03110 or KMAKEL_13490 or KMAKEL_15695

12. alpha or beta glcosidase (acting on maltohexose), EC 3.2.1.1
   2 H2O + Maltohexaose-e0 -> 3 Maltose  (extracellular space)
   Genes: KMAKEL_03100 or KMAKEL_03110 or KMAKEL_13490 or KMAKEL_15695

13. alpha or beta glcosidase (acting on maltoundecaose), EC 3.2.1.1
   5 H2O + Maltoundecaose-e0 -> D-Glucose + 5 Maltose  (extracellular space)
   Genes: KMAKEL_03100 or KMAKEL_03110 or KMAKEL_13490 or KMAKEL_15695